One subsystem of Pseudomonas putida KT2440 (brsynth/rptools), a genome-scale metabolic model of Pseudomonas putida KT2440: 3 reactions and 4 genes.

- L-arginine + fumarate <-> 2-(N(omega)-L-arginino)succinate in the cytoplasm. R5F4CEC96 (EC 4.3.2.1), encoded by ARLY_PSEPK. Rhea 24020, 24021; KEGG R01086; MetaNetX MNXR138059.
- carbamoyl phosphate + L-ornithine <-> H(+) + L-citrulline + phosphate in the cytoplasm. R70ADAFAA (EC 2.1.3.3), encoded by OTCC_PSEPK or OTC_PSEPK. Rhea 19513, 19514; KEGG R01398; MetaNetX MNXR102137.
- L-citrulline + ATP + L-aspartate -> H(+) + diphosphate + AMP + 2-(N(omega)-L-arginino)succinate in the cytoplasm. R71BD1CCF (EC 6.3.4.5), encoded by ASSY_PSEPK. Rhea 10932, 10933; KEGG R01954; MetaNetX MNXR138060.

Genes: ARLY_PSEPK, OTCC_PSEPK, OTC_PSEPK, ASSY_PSEPK

Subsystem: metacyc:urea cycle